KBase model GCF_001278075.1: Valine, leucine and isoleucine degradation
Organism: Streptomyces pristinaespiralis
25 reactions and 54 genes.
The model file names no subsystems; reactions are grouped by the subsystem or pathway that their identifiers have in BiGG, VMH, KEGG or MetaCyc, so a group may be only a fragment of its pathway.

1. (2S,3S)-3-hydroxy-2-methylbutanoyl-CoA:NAD+ oxidoreductase (rxn02933_c0), EC 1.1.1.178, 1.1.1.35
   NAD + 2-methyl-3-hydroxy-butyryl-CoA <=> NADH + H+ + 2-Methylacetoacetyl-CoA  (cytosol)
   Genes: SPRI_RS29610 and SPRI_RS06475 and SPRI_RS08770 and SPRI_RS01980 and SPRI_RS05040 and SPRI_RS12305

2. acetyl-CoA:propanoyl-CoA 2-C-acetyltransferase (rxn00676_c0), EC 2.3.1.16, 2.3.1.9
   Acetyl-CoA + Propionyl-CoA <=> CoA + 2-Methylacetoacetyl-CoA  (cytosol)
   Genes: SPRI_RS27275 and SPRI_RS12235 and SPRI_RS05045 and SPRI_RS22105 and SPRI_RS08765

3. 2-methylpropanoyl-CoA:enzyme N6-(dihydrolipoyl)lysine S-(2-methylpropanoyl)transferase (rxn01925_c0), EC 2.3.1.168
   Dihydrolipoamide + Isobutyryl-CoA <=> CoA + S-(2-Methylpropionyl)-dihydrolipoamide  (cytosol)
   Genes: SPRI_RS18230 and SPRI_RS18315 and SPRI_RS26410

4. rxn07431 (rxn07431_c0), EC 1.2.4.4
   Lipoamide + 2-Methyl-1-hydroxypropyl-TPP <=> TPP + S-(2-Methylpropionyl)-dihydrolipoamide  (cytosol)
   Genes: SPRI_RS00915 and SPRI_RS34960 and SPRI_RS18320 and SPRI_RS01460 and SPRI_RS18325 and SPRI_RS35505

5. rxn07434 (rxn07434_c0), EC 1.2.4.4
   TPP + H+ + 3MOP => CO2 + 2-Methyl-1-hydroxybutyl-TPP  (cytosol)
   Genes: SPRI_RS00915 and SPRI_RS34960 and SPRI_RS18320 and SPRI_RS01460 and SPRI_RS18325 and SPRI_RS35505

6. rxn07435 (rxn07435_c0), EC 1.2.4.4
   Lipoamide + 2-Methyl-1-hydroxybutyl-TPP <=> TPP + S-(2-Methylbutanoyl)-dihydrolipoamide-E  (cytosol)
   Genes: SPRI_RS00915 and SPRI_RS34960 and SPRI_RS18320 and SPRI_RS01460 and SPRI_RS18325 and SPRI_RS35505

7. rxn07433 (rxn07433_c0), EC 1.2.4.4
   Lipoamide + 3-Methyl-1-hydroxybutyl-TPP <=> TPP + S-(3-Methylbutanoyl)-dihydrolipoamide-E  (cytosol)
   Genes: SPRI_RS00915 and SPRI_RS34960 and SPRI_RS18320 and SPRI_RS01460 and SPRI_RS18325 and SPRI_RS35505

8. rxn07430 (rxn07430_c0), EC 1.2.4.4
   TPP + H+ + 3-Methyl-2-oxobutanoate => CO2 + 2-Methyl-1-hydroxypropyl-TPP  (cytosol)
   Genes: SPRI_RS00915 and SPRI_RS34960 and SPRI_RS18320 and SPRI_RS01460 and SPRI_RS18325 and SPRI_RS35505

9. rxn07432 (rxn07432_c0), EC 1.2.4.4
   TPP + H+ + 4MOP <=> CO2 + 3-Methyl-1-hydroxybutyl-TPP  (cytosol)
   Genes: SPRI_RS00915 and SPRI_RS34960 and SPRI_RS18320 and SPRI_RS01460 and SPRI_RS18325 and SPRI_RS35505

10. 3-methylbutanoyl-CoA:enzyme N6-(dihydrolipoyl)lysine S-(3-methylbutanoyl)transferase (rxn06586_c0), EC 2.3.1.168
   Dihydrolipoamide + Isovaleryl-CoA <=> CoA + S-(3-Methylbutanoyl)-dihydrolipoamide-E  (cytosol)
   Genes: SPRI_RS18230 and SPRI_RS18315 and SPRI_RS26410

11. (S)-2-methylbutanoyl-CoA:enzyme N6-(dihydrolipoyl)lysine S-(2-methylbutanoyl)transferase (rxn06335_c0), EC 2.3.1.168
   Dihydrolipoamide + 2-Methylbutyryl-CoA <=> CoA + S-(2-Methylbutanoyl)-dihydrolipoamide-E  (cytosol)
   Genes: SPRI_RS18230 and SPRI_RS18315 and SPRI_RS26410

12. (S)-3-Hydroxy-3-methylglutaryl-CoA hydro-lyase (trans-3-methylglutaconyl-CoA-forming) (rxn01504_c0), EC 4.2.1.18
   HMG-CoA <=> H2O + 3-Methylglutaconyl-CoA  (cytosol)
   Genes: SPRI_RS20850 and SPRI_RS14440

13. 3-Methylcrotonoyl-CoA:carbon-dioxide ligase (ADP-forming) (rxn02889_c0), EC 6.4.1.4
   ATP + H2CO3 + Dimethylacryloyl-CoA <=> ADP + Phosphate + H+ + 3-Methylglutaconyl-CoA  (cytosol)
   Genes: (SPRI_RS20835 and SPRI_RS23640) or (SPRI_RS23645 and SPRI_RS20830)

14. L-Isoleucine:2-oxoglutarate aminotransferase (rxn01575_c0), EC 2.6.1.42
   2-Oxoglutarate + L-Isoleucine <=> L-Glutamate + 3MOP  (cytosol)
   Genes: SPRI_RS11485

15. L-Valine:2-oxoglutarate aminotransferase (rxn00903_c0), EC 2.6.1.42, 2.6.1.6
   2-Oxoglutarate + L-Valine <=> L-Glutamate + 3-Methyl-2-oxobutanoate  (cytosol)
   Genes: SPRI_RS11485

16. L-Leucine:2-oxoglutarate aminotransferase (rxn00806_c0), EC 2.6.1.42, 2.6.1.6, 2.6.1.67
   2-Oxoglutarate + L-Leucine <=> L-Glutamate + 4MOP  (cytosol)
   Genes: SPRI_RS11485

17. L-leucine:NAD+ oxidoreductase(deaminating) (rxn00804_c0), EC 1.4.1.9
   H2O + NAD + L-Leucine <=> NADH + NH3 + H+ + 4MOP  (cytosol)
   Genes: SPRI_RS28090 and SPRI_RS19475

18. L-Valine:NAD+ oxidoreductase(deaminating) (rxn01045_c0), EC 1.4.1.-, 1.4.1.23, 1.4.1.9
   H2O + NAD + L-Valine <=> NADH + NH3 + H+ + 3-Methyl-2-oxobutanoate  (cytosol)
   Genes: SPRI_RS28090 and SPRI_RS19475

19. (S)-3-Hydroxyisobutyryl-CoA hydro-lyase (rxn02949_c0), EC 4.2.1.17
   H2O + Methacrylyl-CoA <=> (S)-3-Hydroxyisobutyryl-CoA  (cytosol)
   Genes: SPRI_RS01970 and SPRI_RS28225 and SPRI_RS01430 and SPRI_RS35240 and SPRI_RS34995 and SPRI_RS01180 and SPRI_RS21065 and SPRI_RS01425 and SPRI_RS08770 and SPRI_RS06475 and SPRI_RS00925 and SPRI_RS11840 and SPRI_RS08990 and SPRI_RS04860 and SPRI_RS35495 and SPRI_RS34510 and SPRI_RS34990 and SPRI_RS13400

20. (S)-3-Hydroxyisobutyryl-CoA hydrolase (rxn03433_c0), EC 3.1.2.4
   H2O + (S)-3-Hydroxyisobutyryl-CoA => CoA + H+ + 3-Hydroxyisobutyrate  (cytosol)
   Genes: SPRI_RS34305

21. (2S,3S)-3-Hydroxy-2-methylbutanoyl-CoA hydro-liase (rxn02934_c0), EC 4.2.1.17
   2-methyl-3-hydroxy-butyryl-CoA <=> H2O + Tiglyl-CoA  (cytosol)
   Genes: (SPRI_RS01970 and SPRI_RS28225 and SPRI_RS01430 and SPRI_RS35240 and SPRI_RS34995 and SPRI_RS01180 and SPRI_RS01425 and SPRI_RS21065 and SPRI_RS08770 and SPRI_RS00925 and SPRI_RS06475 and SPRI_RS11840 and SPRI_RS08990 and SPRI_RS04860 and SPRI_RS35495 and SPRI_RS34510 and SPRI_RS34990 and SPRI_RS13400) or SPRI_RS05040

22. Methylmalonyl-CoA epimerase (rxn01996_c0), EC 5.1.99.1
   L-methylmalonyl-CoA <=> D-methylmalonyl-CoA  (cytosol)
   Genes: SPRI_RS12240

23. 3-Methylbutanoyl-CoA:(acceptor) 2,3-oxidoreductase (rxn02866_c0), EC 1.3.8.4, 1.3.99.10, 1.3.99.3
   FADH2 + Dimethylacryloyl-CoA => FAD + H+ + Isovaleryl-CoA  (cytosol)
   Genes: SPRI_RS23630

24. L-Alanine:3-oxopropanoate aminotransferase (rxn02925_c0), EC 2.6.1.18
   L-Alanine + 3-Oxo-2-methylpropanoate <=> Pyruvate + L-3-Amino-isobutyrate  (cytosol)
   Genes: SPRI_RS10920

25. (R)-Methylmalonyl-CoA CoA-carbonylmutase (rxn00602_c0), EC 5.4.99.2
   L-methylmalonyl-CoA <=> Succinyl-CoA  (cytosol)
   Genes: SPRI_RS34260 and SPRI_RS01890 and SPRI_RS14690 and SPRI_RS12145 and SPRI_RS34255